blankName (QuantitativeBiology/ai-hackathon-humangem): Carnitine shuttle (cytosolic)
Organism: Homo sapiens
57 reactions and 3 genes.

- CoA + O-acetylcarnitine <-> acetyl-CoA + L-carnitine in the cytosol. Acetyl-CoA:carnitine O-acetyltransferase (EC 2.3.1.21), encoded by CPT1A or CPT1C or CPT1B. PMID 14598172, 2351134, 6361812, 8132483.
- butyryl-CoA + L-carnitine <-> CoA + O-butanoylcarnitine in the cytosol. MAR00159 (EC 2.3.1.21), encoded by CPT1A or CPT1C or CPT1B. PMID 12133002, 4475632, 5810070.
- CoA + O-propanoylcarnitine <-> L-carnitine + propanoyl-CoA in the cytosol. MAR02594 (EC 2.3.1.21), encoded by CPT1A or CPT1C or CPT1B. PMID 12133002, 4475632, 5810070.
- CoA + malonyl-carnitine <-> L-carnitine + malonyl-CoA in the cytosol. palmitoyl-CoA:L-carnitine O-palmitoyltransferase (EC 2.3.1.21), encoded by CPT1A or CPT1C or CPT1B. PMID 1735445, 1988962, 2355017, 6361812, 7892212.
- CoA + dodecanoylcarnitine <-> lauroyl-CoA + L-carnitine in the cytosol. MAR02602 (EC 2.3.1.21), encoded by CPT1A or CPT1C or CPT1B. PMID 12828998, 9498103, 3955080.
- CoA + tridecanoylcarnitine <-> L-carnitine + tridecanoyl-CoA in the cytosol. MAR02605 (EC 2.3.1.21), encoded by CPT1A or CPT1C or CPT1B.
- CoA + tetradecanoylcarnitine <-> L-carnitine + myristoyl-CoA in the cytosol. MAR02608 (EC 2.3.1.21), encoded by CPT1A or CPT1C or CPT1B.
- (9E)-tetradecenoyl-CoA + L-carnitine <-> CoA + tetradecenoylcarnitine(5) in the cytosol. MAR02611 (EC 2.3.1.21), encoded by CPT1A or CPT1C or CPT1B.
- (7Z)-tetradecenoyl-CoA + L-carnitine <-> CoA + tetradecenoylcarnitine(7) in the cytosol. MAR02614 (EC 2.3.1.21), encoded by CPT1A or CPT1C or CPT1B.
- 5-tetradecenoyl-CoA + L-carnitine <-> CoA + tetradecenoylcarnitine(9) in the cytosol. MAR02620 (EC 2.3.1.21), encoded by CPT1A or CPT1C or CPT1B.
- CoA + pentadecanoylcarnitine <-> L-carnitine + pentadecanoyl-CoA in the cytosol. MAR02623 (EC 2.3.1.21), encoded by CPT1A or CPT1C or CPT1B.
- CoA + L-palmitoylcarnitine <-> L-carnitine + palmitoyl-CoA in the cytosol. palmitoyl-CoA:L-carnitine O-palmitoyltransferase (EC 2.3.1.21), encoded by CPT1A or CPT1C or CPT1B. PMID 1735445, 1988962, 2355017, 6361812, 7892212, 14517221, 9691089, 11790793, 14711372, 11356169, 9344464.
- 7-hexadecenoyl-CoA + L-carnitine <-> CoA + hexadecenoylcarnitine(9) in the cytosol. MAR02633 (EC 2.3.1.21), encoded by CPT1A or CPT1C or CPT1B.
- CoA + palmitoleoyl-carnitine <-> L-carnitine + palmitoleoyl-CoA in the cytosol. palmitoyl-CoA:L-carnitine O-palmitoyltransferase (EC 2.3.1.21), encoded by CPT1A or CPT1C or CPT1B. PMID 1735445, 1988962, 2355017, 6361812, 7892212.
- CoA + heptadecanoylcarnitine <-> heptadecanoyl-CoA + L-carnitine in the cytosol. MAR02642 (EC 2.3.1.21), encoded by CPT1A or CPT1C or CPT1B.
- (10Z)-heptadecenoyl-CoA + L-carnitine <-> CoA + heptadecenoylcarnitine(7) in the cytosol. MAR02648 (EC 2.3.1.21), encoded by CPT1A or CPT1C or CPT1B.
- 9-heptadecenoyl-CoA + L-carnitine <-> CoA + heptadecenoylcarnitine(8) in the cytosol. MAR02651 (EC 2.3.1.21), encoded by CPT1A or CPT1C or CPT1B.
- CoA + stearoylcarnitine <-> L-carnitine + stearoyl-CoA in the cytosol. MAR02654 (EC 2.3.1.21), encoded by CPT1A or CPT1C or CPT1B.
- (13Z)-octadecenoyl-CoA + L-carnitine <-> CoA + octadecenoylcarnitine(5) in the cytosol. MAR02657 (EC 2.3.1.21), encoded by CPT1A or CPT1C or CPT1B.
- CoA + octadecenoylcarnitine(7) <-> cis-vaccenoyl-CoA + L-carnitine in the cytosol. MAR02660 (EC 2.3.1.21), encoded by CPT1A or CPT1C or CPT1B.
- CoA + L-oleoylcarnitine <-> L-carnitine + oleoyl-CoA in the cytosol. MAR02663 (EC 2.3.1.21), encoded by CPT1A or CPT1C or CPT1B. PMID 1735445, 1988962, 2355017, 6361812, 7892212.
- (9E)-octadecenoyl-CoA + L-carnitine <-> (9E)-octadecenoylcarnitine + CoA in the cytosol. MAR02666 (EC 2.3.1.21), encoded by CPT1A or CPT1C or CPT1B.
- (7Z)-octadecenoyl-CoA + L-carnitine <-> CoA + octadecenoylcarnitine(11) in the cytosol. MAR02669 (EC 2.3.1.21), encoded by CPT1A or CPT1C or CPT1B.
- (6Z,9Z)-octadecadienoyl-CoA + L-carnitine <-> (6Z,9Z)-octadecadienoylcarnitine + CoA in the cytosol. MAR02672 (EC 2.3.1.21), encoded by CPT1A or CPT1C or CPT1B.
- CoA + nonadecanoylcarnitine <-> L-carnitine + nonadecanoyl-CoA in the cytosol. MAR02675 (EC 2.3.1.21), encoded by CPT1A or CPT1C or CPT1B.
- CoA + eicosanoylcarnitine <-> eicosanoyl-CoA + L-carnitine in the cytosol. MAR02678 (EC 2.3.1.21), encoded by CPT1A or CPT1C or CPT1B.
- (13Z)-eicosenoyl-CoA + L-carnitine <-> CoA + eicosenoylcarnitine(7) in the cytosol. MAR02681 (EC 2.3.1.21), encoded by CPT1A or CPT1C or CPT1B.
- (11Z)-eicosenoyl-CoA + L-carnitine <-> CoA + eicosenoylcarnitine(9) in the cytosol. MAR02684 (EC 2.3.1.21), encoded by CPT1A or CPT1C or CPT1B.
- 9-eicosenoyl-CoA + L-carnitine <-> CoA + eicosenoylcarnitine(11) in the cytosol. MAR02687 (EC 2.3.1.21), encoded by CPT1A or CPT1C or CPT1B.
- (8Z,11Z)-eicosadienoyl-CoA + L-carnitine <-> (8Z,11Z)-eicosadienoylcarnitine + CoA in the cytosol. MAR02690 (EC 2.3.1.21), encoded by CPT1A or CPT1C or CPT1B.
- (5Z,8Z,11Z)-eicosatrienoyl-CoA + L-carnitine <-> (5Z,8Z,11Z)-eicosatrienoylcarnitine + CoA in the cytosol. MAR02693 (EC 2.3.1.21), encoded by CPT1A or CPT1C or CPT1B.
- CoA + heneicosanoylcarnitine <-> heneicosanoyl-CoA + L-carnitine in the cytosol. MAR02699 (EC 2.3.1.21), encoded by CPT1A or CPT1C or CPT1B.
- CoA + docosanoylcarnitine <-> docosanoyl-CoA + L-carnitine in the cytosol. MAR02702 (EC 2.3.1.21), encoded by CPT1A or CPT1C or CPT1B.
- (13Z)-docosenoyl-CoA + L-carnitine <-> CoA + docosenoylcarnitine in the cytosol. MAR02705 (EC 2.3.1.21), encoded by CPT1A or CPT1C or CPT1B.
- (11Z)-docosenoyl-CoA + L-carnitine <-> CoA + docosenoylcarnitine(11) in the cytosol. MAR02708 (EC 2.3.1.21), encoded by CPT1A or CPT1C or CPT1B.
- CoA + octadecatrienoylcarnitine <-> L-carnitine + linolenoyl-CoA in the cytosol. MAR02711 (EC 2.3.1.21), encoded by CPT1A or CPT1C or CPT1B.
- (6Z,9Z,12Z,15Z)-octadecatetraenoyl-CoA + L-carnitine <-> (6Z,9Z,12Z,15Z)-octadecatetraenoylcarnitine + CoA in the cytosol. MAR02714 (EC 2.3.1.21), encoded by CPT1A or CPT1C or CPT1B.
- (8Z,11Z,14Z,17Z)-eicosatetraenoyl-CoA + L-carnitine <-> (8Z,11Z,14Z,17Z)-eicosatetraenoylcarnitine + CoA in the cytosol. MAR02717 (EC 2.3.1.21), encoded by CPT1A or CPT1C or CPT1B.
- (5Z,8Z,11Z,14Z,17Z)-eicosapentaenoyl-CoA + L-carnitine <-> (5Z,8Z,11Z,14Z,17Z)-eicosapentaenoylcarnitine + CoA in the cytosol. MAR02720 (EC 2.3.1.21), encoded by CPT1A or CPT1C or CPT1B.
- (7Z,10Z,13Z,16Z,19Z)-docosapentaenoyl-CoA + L-carnitine <-> (7Z,10Z,13Z,16Z,19Z)-docosapentaenoylcarnitine + CoA in the cytosol. MAR02726 (EC 2.3.1.21), encoded by CPT1A or CPT1C or CPT1B.
- (4Z,7Z,10Z,13Z,16Z,19Z)-docosahexaenoyl-CoA + L-carnitine <-> CoA + docosahexaenoylcarnitine in the cytosol. MAR02730 (EC 2.3.1.21), encoded by CPT1A or CPT1C or CPT1B.
- (11Z,14Z,17Z)-eicosatrienoyl-CoA + L-carnitine <-> (11Z,14Z,17Z)-eicosatrienoylcarnitine + CoA in the cytosol. MAR02733 (EC 2.3.1.21), encoded by CPT1A or CPT1C or CPT1B.
- 13,16,19-docosatrienoyl-CoA + L-carnitine <-> 13,16,19-docosatrienoylcarnitine + CoA in the cytosol. MAR02736 (EC 2.3.1.21), encoded by CPT1A or CPT1C or CPT1B.
- 10,13,16,19-docosatetraenoyl-CoA + L-carnitine <-> 10,13,16,19-docosatetraenoylcarnitine + CoA in the cytosol. MAR02739 (EC 2.3.1.21), encoded by CPT1A or CPT1C or CPT1B.
- CoA + linoleic-carnitine <-> L-carnitine + linoleoyl-CoA in the cytosol. palmitoyl-CoA:L-carnitine O-palmitoyltransferase (EC 2.3.1.21), encoded by CPT1A or CPT1C or CPT1B. PMID 1735445, 1988962, 2355017, 6361812, 7892212.
- CoA + gamma-linolenoylcarnitine <-> gamma-linolenoyl-CoA + L-carnitine in the cytosol. MAR02746 (EC 2.3.1.21), encoded by CPT1A or CPT1C or CPT1B.
- CoA + eicosatrienoylcarnitine <-> dihomo-gamma-linolenoyl-CoA + L-carnitine in the cytosol. MAR02752 (EC 2.3.1.21), encoded by CPT1A or CPT1C or CPT1B.
- arachidonyl-carnitine + CoA <-> arachidonyl-CoA + L-carnitine in the cytosol. palmitoyl-CoA:L-carnitine O-palmitoyltransferase (EC 2.3.1.21), encoded by CPT1A or CPT1C or CPT1B. PMID 1735445, 1988962, 2355017, 6361812, 7892212.
- (7Z,10Z,13Z,16Z)-docosatetraenoyl-CoA + L-carnitine <-> CoA + ocosatetraenoylcarnitine in the cytosol. MAR02759 (EC 2.3.1.21), encoded by CPT1A or CPT1C or CPT1B.
- (4Z,7Z,10Z,13Z,16Z)-docosapentaenoyl-CoA + L-carnitine <-> (4Z,7Z,10Z,13Z,16Z)-docosapentaenoylcarnitine + CoA in the cytosol. MAR02762 (EC 2.3.1.21), encoded by CPT1A or CPT1C or CPT1B.
- (11Z,14Z)-eicosadienoyl-CoA + L-carnitine <-> CoA + eicosadienoylcarnitine in the cytosol. MAR02768 (EC 2.3.1.21), encoded by CPT1A or CPT1C or CPT1B.
- (13Z,16Z)-docosadienoyl-CoA + L-carnitine <-> (13Z,16Z)-docosadienoylcarnitine + CoA + H+ in the cytosol. MAR02771 (EC 2.3.1.21), encoded by CPT1A or CPT1C or CPT1B.
- 10,13,16-docosatrienoyl-CoA + L-carnitine <-> 10,13,16-docosatrienoylcarnitine + CoA in the cytosol. MAR02774 (EC 2.3.1.21), encoded by CPT1A or CPT1C or CPT1B.
- 12,15,18,21-tetracosatetraenoyl-CoA + L-carnitine <-> 12,15,18,21-tetracosatetraenoylcarnitine + CoA in the cytosol. MAR02877 (EC 2.3.1.21), encoded by CPT1A or CPT1C or CPT1B.
- CoA + L-octanoylcarnitine <-> L-carnitine + octanoyl-CoA in the cytosol. Octanoyl-CoA:L-carnitine O-octanoyltransferase (EC 2.3.1.21), encoded by CPT1A or CPT1C or CPT1B. PMID 1735445, 1988962, 2355017, 6361812, 7892212.
- 4(R),8-dimethyl-nonanoyl-CoA + L-carnitine <-> 4,8-dimethylnonanoylcarnitine + CoA in the cytosol. MAR03521, no gene assigned.
- 2(S),6-dimethyl-heptanoyl-CoA + L-carnitine <-> 2,6-dimethylheptanoyl-carnitine + CoA in the cytosol. MAR08419, no gene assigned.

Genes: CPT1A, CPT1C, CPT1B